One subsystem of AGORA2 Bacillus cereus ISP3191, a genome-scale metabolic model of Bacillus cereus ISP3191, version 2.01: 15 reactions and 28 genes.

reaction | equation | compartment | EC | gene rule | PMID
L-arabinitol:NADP oxidoreductase | L-arabinitol + Nicotinamide adenine dinucleotide phosphate <=> L-arabinose + proton + Nicotinamide adenine dinucleotide phosphate - reduced | cytosol | 1.1.1.21 | IGW_RS23185 or IGW_RS07810 or IGW_RS26260 or IGW_RS04000 | -
L-arabinose isomerase | L-arabinose <=> L-Ribulose | cytosol | 5.3.1.4 | IGW_RS09790 or IGW_RS08405 | -
2-dehydro-3-deoxygluconokinase | 2-Dehydro-3-deoxy-D-gluconate + ATP => 2-Dehydro-3-deoxy-D-gluconate 6-phosphate + ADP + proton | cytosol | 2.7.1.178, 2.7.1.45 | IGW_RS20550 | -
D ribose aldose ketose isomerase | D-ribose <=> D-ribulose | cytosol | - | IGW_RS18070 | -
GDP-L-galactose phosphorylase | hydrogenphosphate + GDP-L-galactose <=> D-galactopyranose 1-phosphate + GDP + proton | cytosol | - | WP_000402221.1 | -
L-Galactono-1,4-lactone:oxygen 3-oxidoreductase | L-Galactono-1,4-lactone + O2 <=> L-ascorbate + Hydrogen peroxide + proton | cytosol | - | WP_000860379.1 or WP_001228079.1 | -
D-Galactono-1,4-lactone hydroxyacylhydrolase | gamma-D-Galactonolactone + Water <=> D-Galactonate + proton | cytosol | - | WP_001254065.1 | -
ATP:D-galacturonate 1-phosphotransferase | ATP + D-Galacturonate <=> ADP + D-Galacturonate 1-phosphate | cytosol | - | IGW_RS09375 or WP_000106103.1 or IGW_RS08805 or WP_000537085.1 or WP_001080475.1 or WP_000362474.1 or IGW_RS09655 | -
glucuronate isomerase (D-glucuronate) | D-glucuronate <=> D-Fructuronate | cytosol | 5.3.1.12 | WP_000402283.1 | -
glucuronate isomerase (D-galacturonate) | D-Galacturonate <=> D-Tagaturonate | cytosol | 5.3.1.12 | WP_000402283.1 | -
ATP:D-ribulose-5-phosphate 1-phosphotransferase | ATP + D-ribulose 5-phosphate(2-) <=> ADP + proton + D-Ribulose 1,5-bisphosphate | cytosol | 2.7.1.19 | WP_000359542.1 | -
L-ribulose-5-phosphate 3-epimerase | L-Ribulose 5-phosphate <=> L-Xylulose 5-phosphate | cytosol | 5.1.3.22, 5.-.-.- | 1053216.3.1023_38.peg | -
UDP galactose:undecaprenyl-phosphate galactose phosphotransferase | Undecaprenyl phosphate + UDP-D-galactose(2-) <=> alpha-D-Galactosyl-diphosphoundecaprenol + UMP | cytosol | - | IGW_RS16295 | -
UDPglucoseNAD+ oxidoreductase | Water + 2 Nicotinamide adenine dinucleotide + UDPglucose <=> 3 proton + 2 Nicotinamide adenine dinucleotide - reduced + UDP-D-glucuronate | cytosol | 1.1.1.22 | IGW_RS25710 or WP_033671747.1 or IGW_RS21835 | -
xylose isomerase | aldehydo-D-xylose <=> D-xylulose | cytosol | 5.3.1.5 | IGW_RS27115 or WP_000103658.1 | -

Subsystem: Pentose and glucuronate interconversions